Fatty acid metabolism - Pseudomonas inefficax
KEGG pathway pix01212
Organism: Pseudomonas inefficax (Prokaryotes > Bacteria > other Gammaproteobacteria > Pseudomonas)
Derived from the reference map by orthology, which does not show that the pathway is active here.
Only part of this genome's gene assignments is listed here.
Class: Pathway map

[beta-Oxidation (module M00087, complete in this genome)]
Step 1: Palmitoyl-CoA => trans-Hexadec-2-enoyl-CoA. Reaction R01279.
Step 2: trans-Hexadec-2-enoyl-CoA <=> (S)-3-Hydroxyhexadecanoyl-CoA. (S)-3-Hydroxyhexadecanoyl-CoA <=> trans-Hexadec-2-enoyl-CoA + H2O (R04738, EC 4.2.1.17). Catalysed by enoyl-CoA hydratase: RIN61_20475, paaF (RIN61_25420); 3-hydroxyacyl-CoA dehydrogenase / enoyl-CoA hydratase / 3-hydroxybutyryl-CoA epimerase / enoyl-CoA isomerase: fadB (RIN61_19835).
Step 3: (S)-3-Hydroxyhexadecanoyl-CoA <=> 3-Oxopalmitoyl-CoA. (S)-3-Hydroxyhexadecanoyl-CoA + NAD+ <=> 3-Oxopalmitoyl-CoA + NADH + H+ (R04737, EC 1.1.1.35). Catalysed by 3-hydroxyacyl-CoA dehydrogenase / enoyl-CoA hydratase / 3-hydroxybutyryl-CoA epimerase / enoyl-CoA isomerase: fadB.
Step 4: 3-Oxopalmitoyl-CoA <=> Tetradecanoyl-CoA + Acetyl-CoA. Tetradecanoyl-CoA + Acetyl-CoA <=> CoA + 3-Oxopalmitoyl-CoA (R03991, EC 2.3.1.16). Catalysed by acetyl-CoA acyltransferase: fadA (RIN61_19840).
Step 5: Tetradecanoyl-CoA => trans-Tetradec-2-enoyl-CoA. Reaction R03990.
Step 6: trans-Tetradec-2-enoyl-CoA <=> (S)-3-Hydroxytetradecanoyl-CoA. (S)-3-Hydroxytetradecanoyl-CoA <=> trans-Tetradec-2-enoyl-CoA + H2O (R04740, EC 4.2.1.17). Catalysed by enoyl-CoA hydratase: RIN61_20475, paaF; 3-hydroxyacyl-CoA dehydrogenase / enoyl-CoA hydratase / 3-hydroxybutyryl-CoA epimerase / enoyl-CoA isomerase: fadB.
Step 7: (S)-3-Hydroxytetradecanoyl-CoA <=> 3-Oxotetradecanoyl-CoA. (S)-3-Hydroxytetradecanoyl-CoA + NAD+ <=> 3-Oxotetradecanoyl-CoA + NADH (R04739, EC 1.1.1.35). Catalysed by 3-hydroxyacyl-CoA dehydrogenase / enoyl-CoA hydratase / 3-hydroxybutyryl-CoA epimerase / enoyl-CoA isomerase: fadB.
Step 8: 3-Oxotetradecanoyl-CoA <=> Lauroyl-CoA + Acetyl-CoA. Lauroyl-CoA + Acetyl-CoA <=> CoA + 3-Oxotetradecanoyl-CoA (R03858, EC 2.3.1.16). Catalysed by acetyl-CoA acyltransferase: fadA.
Step 9: Lauroyl-CoA => 2-trans-Dodecenoyl-CoA. Reaction R03857.
Step 10: 2-trans-Dodecenoyl-CoA <=> (S)-3-Hydroxydodecanoyl-CoA. (S)-3-Hydroxydodecanoyl-CoA <=> 2-trans-Dodecenoyl-CoA + H2O (R04170, EC 4.2.1.17). Catalysed by enoyl-CoA hydratase: RIN61_20475, paaF; 3-hydroxyacyl-CoA dehydrogenase / enoyl-CoA hydratase / 3-hydroxybutyryl-CoA epimerase / enoyl-CoA isomerase: fadB.
Step 11: (S)-3-Hydroxydodecanoyl-CoA <=> 3-Oxododecanoyl-CoA. (S)-3-Hydroxydodecanoyl-CoA + NAD+ <=> 3-Oxododecanoyl-CoA + NADH + H+ (R04741, EC 1.1.1.35). Catalysed by 3-hydroxyacyl-CoA dehydrogenase / enoyl-CoA hydratase / 3-hydroxybutyryl-CoA epimerase / enoyl-CoA isomerase: fadB.
Step 12: 3-Oxododecanoyl-CoA <=> Decanoyl-CoA + Acetyl-CoA. Decanoyl-CoA + Acetyl-CoA <=> CoA + 3-Oxododecanoyl-CoA (R04742, EC 2.3.1.16). Catalysed by acetyl-CoA acyltransferase: fadA.
Step 13: Decanoyl-CoA => trans-Dec-2-enoyl-CoA. Reaction R04754.
Step 14: trans-Dec-2-enoyl-CoA <=> (S)-Hydroxydecanoyl-CoA. (S)-Hydroxydecanoyl-CoA <=> trans-Dec-2-enoyl-CoA + H2O (R04744, EC 4.2.1.17). Catalysed by enoyl-CoA hydratase: RIN61_20475, paaF; 3-hydroxyacyl-CoA dehydrogenase / enoyl-CoA hydratase / 3-hydroxybutyryl-CoA epimerase / enoyl-CoA isomerase: fadB.
Step 15: (S)-Hydroxydecanoyl-CoA <=> 3-Oxodecanoyl-CoA. Reaction R04743.
Step 16: 3-Oxodecanoyl-CoA <=> Octanoyl-CoA + Acetyl-CoA. Octanoyl-CoA + Acetyl-CoA <=> CoA + 3-Oxodecanoyl-CoA (R03778, EC 2.3.1.16). Catalysed by acetyl-CoA acyltransferase: fadA.
Step 17: Octanoyl-CoA => trans-Oct-2-enoyl-CoA. Reaction R03777.
Step 18: trans-Oct-2-enoyl-CoA <=> (S)-3-Hydroxyoctanoyl-CoA. (S)-3-Hydroxyoctanoyl-CoA <=> trans-Oct-2-enoyl-CoA + H2O (R04746, EC 4.2.1.17). Catalysed by enoyl-CoA hydratase: RIN61_20475, paaF; 3-hydroxyacyl-CoA dehydrogenase / enoyl-CoA hydratase / 3-hydroxybutyryl-CoA epimerase / enoyl-CoA isomerase: fadB.
Step 19: (S)-3-Hydroxyoctanoyl-CoA <=> 3-Oxooctanoyl-CoA. (S)-3-Hydroxyoctanoyl-CoA + NAD+ <=> 3-Oxooctanoyl-CoA + NADH + H+ (R04745, EC 1.1.1.35). Catalysed by 3-hydroxyacyl-CoA dehydrogenase / enoyl-CoA hydratase / 3-hydroxybutyryl-CoA epimerase / enoyl-CoA isomerase: fadB.
Step 20: 3-Oxooctanoyl-CoA <=> Hexanoyl-CoA + Acetyl-CoA. Hexanoyl-CoA + Acetyl-CoA <=> CoA + 3-Oxooctanoyl-CoA (R04747, EC 2.3.1.16). Catalysed by acetyl-CoA acyltransferase: fadA.
Step 21: Hexanoyl-CoA => trans-Hex-2-enoyl-CoA. Hexanoyl-CoA + FAD <=> trans-Hex-2-enoyl-CoA + FADH2 (R04751, EC 1.3.8.1). Catalysed by butyryl-CoA dehydrogenase: RIN61_20470.
Step 22: trans-Hex-2-enoyl-CoA <=> (S)-Hydroxyhexanoyl-CoA. (S)-Hydroxyhexanoyl-CoA <=> trans-Hex-2-enoyl-CoA + H2O (R04749, EC 4.2.1.17). Catalysed by enoyl-CoA hydratase: RIN61_20475, paaF; 3-hydroxyacyl-CoA dehydrogenase / enoyl-CoA hydratase / 3-hydroxybutyryl-CoA epimerase / enoyl-CoA isomerase: fadB.
Step 23: (S)-Hydroxyhexanoyl-CoA <=> 3-Oxohexanoyl-CoA. (S)-Hydroxyhexanoyl-CoA + NAD+ <=> 3-Oxohexanoyl-CoA + NADH + H+ (R04748, EC 1.1.1.35). Catalysed by 3-hydroxyacyl-CoA dehydrogenase / enoyl-CoA hydratase / 3-hydroxybutyryl-CoA epimerase / enoyl-CoA isomerase: fadB.
Step 24: 3-Oxohexanoyl-CoA <=> Butanoyl-CoA + Acetyl-CoA. Acetyl-CoA + Butanoyl-CoA <=> CoA + 3-Oxohexanoyl-CoA (R01177, EC 2.3.1.16, 2.3.1.9). Catalysed by acetyl-CoA C-acetyltransferase: RIN61_01330, RIN61_07435, RIN61_14825, RIN61_20465; acetyl-CoA acyltransferase: fadA.
Step 25: Butanoyl-CoA <=> Crotonoyl-CoA. Butanoyl-CoA + FAD <=> FADH2 + Crotonoyl-CoA (R01175, EC 1.3.8.1). Catalysed by butyryl-CoA dehydrogenase: RIN61_20470.
Step 26: Crotonoyl-CoA <=> (S)-3-Hydroxybutanoyl-CoA. (S)-3-Hydroxybutanoyl-CoA <=> Crotonoyl-CoA + H2O (R03026, EC 4.2.1.17). Catalysed by enoyl-CoA hydratase: RIN61_20475, paaF; 3-hydroxyacyl-CoA dehydrogenase / enoyl-CoA hydratase / 3-hydroxybutyryl-CoA epimerase / enoyl-CoA isomerase: fadB.
Step 27: (S)-3-Hydroxybutanoyl-CoA <=> Acetoacetyl-CoA. (S)-3-Hydroxybutanoyl-CoA + NAD+ <=> Acetoacetyl-CoA + NADH + H+ (R01975, EC 1.1.1.35). Catalysed by 3-hydroxyacyl-CoA dehydrogenase / enoyl-CoA hydratase / 3-hydroxybutyryl-CoA epimerase / enoyl-CoA isomerase: fadB.
Step 28: Acetoacetyl-CoA <=> Acetyl-CoA. 2 Acetyl-CoA <=> CoA + Acetoacetyl-CoA (R00238, EC 2.3.1.16, 2.3.1.9). Catalysed by acetyl-CoA C-acetyltransferase: RIN61_01330, RIN61_07435, RIN61_14825, RIN61_20465; acetyl-CoA acyltransferase: fadA.

[Fatty acid biosynthesis, elongation (module M00083, complete in this genome)]
Step 1: Acetyl-[acyl-carrier protein] + Malonyl-[acyl-carrier protein] => Acetoacetyl-[acp]. Acetyl-[acyl-carrier protein] + Malonyl-[acyl-carrier protein] <=> Acetoacetyl-[acp] + CO2 + Acyl-carrier protein (R04355, EC 2.3.1.179, 2.3.1.41). Catalysed by 3-oxoacyl-[acyl-carrier-protein] synthase I: fabB (RIN61_02970); 3-oxoacyl-[acyl-carrier-protein] synthase II: fabF (RIN61_19110).
Step 2: Acetoacetyl-[acp] => (3R)-3-Hydroxybutanoyl-[acyl-carrier protein]. Reaction R04533.
Step 3: (3R)-3-Hydroxybutanoyl-[acyl-carrier protein] => But-2-enoyl-[acyl-carrier protein]. (3R)-3-Hydroxybutanoyl-[acyl-carrier protein] <=> But-2-enoyl-[acyl-carrier protein] + H2O (R04428, EC 4.2.1.59). Catalysed by 3-hydroxyacyl-[acyl-carrier protein] dehydratase / trans-2-decenoyl-[acyl-carrier protein] isomerase: fabA (RIN61_02965); 3-hydroxyacyl-[acyl-carrier-protein] dehydratase: fabZ (RIN61_17535).
Step 4: But-2-enoyl-[acyl-carrier protein] => Butyryl-[acp]. Butyryl-[acp] + NAD+ <=> But-2-enoyl-[acyl-carrier protein] + NADH + H+ (R04429, EC 1.3.1.9). Catalysed by enoyl-[acyl-carrier protein] reductase / trans-2-enoyl-CoA reductase (NAD+): RIN61_07420.
Step 5: Butyryl-[acp] + Malonyl-[acyl-carrier protein] => 3-Oxohexanoyl-[acp]. Butyryl-[acp] + Malonyl-[acyl-carrier protein] <=> 3-Oxohexanoyl-[acp] + CO2 + Acyl-carrier protein (R04952, EC 2.3.1.179, 2.3.1.41). Catalysed by 3-oxoacyl-[acyl-carrier-protein] synthase I: fabB; 3-oxoacyl-[acyl-carrier-protein] synthase II: fabF.
Step 6: 3-Oxohexanoyl-[acp] => (3R)-3-Hydroxyhexanoyl-[acyl-carrier protein]. Reaction R04953.
Step 7: (3R)-3-Hydroxyhexanoyl-[acyl-carrier protein] => trans-Hex-2-enoyl-[acp]. (3R)-3-Hydroxyhexanoyl-[acyl-carrier protein] <=> trans-Hex-2-enoyl-[acp] + H2O (R04954, EC 4.2.1.59). Catalysed by 3-hydroxyacyl-[acyl-carrier protein] dehydratase / trans-2-decenoyl-[acyl-carrier protein] isomerase: fabA; 3-hydroxyacyl-[acyl-carrier-protein] dehydratase: fabZ.
Step 8: trans-Hex-2-enoyl-[acp] => Hexanoyl-[acp]. Hexanoyl-[acp] + NAD+ <=> trans-Hex-2-enoyl-[acp] + NADH + H+ (R04955, EC 1.3.1.9). Catalysed by enoyl-[acyl-carrier protein] reductase / trans-2-enoyl-CoA reductase (NAD+): RIN61_07420.
Step 9: Hexanoyl-[acp] + Malonyl-[acyl-carrier protein] => 3-Oxooctanoyl-[acp]. Hexanoyl-[acp] + Malonyl-[acyl-carrier protein] <=> 3-Oxooctanoyl-[acp] + CO2 + Acyl-carrier protein (R04957, EC 2.3.1.179, 2.3.1.41). Catalysed by 3-oxoacyl-[acyl-carrier-protein] synthase I: fabB; 3-oxoacyl-[acyl-carrier-protein] synthase II: fabF.
Step 10: 3-Oxooctanoyl-[acp] => (3R)-3-Hydroxyoctanoyl-[acyl-carrier protein]. Reaction R04536.
Step 11: (3R)-3-Hydroxyoctanoyl-[acyl-carrier protein] => trans-Oct-2-enoyl-[acp]. (3R)-3-Hydroxyoctanoyl-[acyl-carrier protein] <=> trans-Oct-2-enoyl-[acp] + H2O (R04537, EC 4.2.1.59). Catalysed by 3-hydroxyacyl-[acyl-carrier protein] dehydratase / trans-2-decenoyl-[acyl-carrier protein] isomerase: fabA; 3-hydroxyacyl-[acyl-carrier-protein] dehydratase: fabZ.
Step 12: trans-Oct-2-enoyl-[acp] => Octanoyl-[acp]. Octanoyl-[acp] + NAD+ <=> trans-Oct-2-enoyl-[acp] + NADH + H+ (R04958, EC 1.3.1.9). Catalysed by enoyl-[acyl-carrier protein] reductase / trans-2-enoyl-CoA reductase (NAD+): RIN61_07420.
Step 13: Octanoyl-[acp] + Malonyl-[acyl-carrier protein] => 3-Oxodecanoyl-[acp]. Octanoyl-[acp] + Malonyl-[acyl-carrier protein] <=> 3-Oxodecanoyl-[acp] + CO2 + Acyl-carrier protein (R04960, EC 2.3.1.179, 2.3.1.41). Catalysed by 3-oxoacyl-[acyl-carrier-protein] synthase I: fabB; 3-oxoacyl-[acyl-carrier-protein] synthase II: fabF.
Step 14: 3-Oxodecanoyl-[acp] => (3R)-3-Hydroxydecanoyl-[acyl-carrier protein]. Reaction R04534.
Step 15: (3R)-3-Hydroxydecanoyl-[acyl-carrier protein] => trans-Dec-2-enoyl-[acp]. (3R)-3-Hydroxydecanoyl-[acyl-carrier protein] <=> trans-Dec-2-enoyl-[acp] + H2O (R04535, EC 4.2.1.59). Catalysed by 3-hydroxyacyl-[acyl-carrier protein] dehydratase / trans-2-decenoyl-[acyl-carrier protein] isomerase: fabA; 3-hydroxyacyl-[acyl-carrier-protein] dehydratase: fabZ.
Step 16: trans-Dec-2-enoyl-[acp] => Decanoyl-[acp]. Decanoyl-[acp] + NAD+ <=> trans-Dec-2-enoyl-[acp] + NADH + H+ (R04961, EC 1.3.1.9). Catalysed by enoyl-[acyl-carrier protein] reductase / trans-2-enoyl-CoA reductase (NAD+): RIN61_07420.
Step 17: Decanoyl-[acp] + Malonyl-[acyl-carrier protein] => 3-Oxododecanoyl-[acp]. Decanoyl-[acp] + Malonyl-[acyl-carrier protein] <=> 3-Oxododecanoyl-[acp] + CO2 + Acyl-carrier protein (R04963, EC 2.3.1.179, 2.3.1.41). Catalysed by 3-oxoacyl-[acyl-carrier-protein] synthase I: fabB; 3-oxoacyl-[acyl-carrier-protein] synthase II: fabF.
Step 18: 3-Oxododecanoyl-[acp] => (3R)-3-Hydroxydodecanoyl-[acyl-carrier protein]. Reaction R04964.
Step 19: (3R)-3-Hydroxydodecanoyl-[acyl-carrier protein] => trans-Dodec-2-enoyl-[acp]. (3R)-3-Hydroxydodecanoyl-[acyl-carrier protein] <=> trans-Dodec-2-enoyl-[acp] + H2O (R04965, EC 4.2.1.59). Catalysed by 3-hydroxyacyl-[acyl-carrier protein] dehydratase / trans-2-decenoyl-[acyl-carrier protein] isomerase: fabA; 3-hydroxyacyl-[acyl-carrier-protein] dehydratase: fabZ.
Step 20: trans-Dodec-2-enoyl-[acp] => Dodecanoyl-[acyl-carrier protein]. Dodecanoyl-[acyl-carrier protein] + NAD+ <=> trans-Dodec-2-enoyl-[acp] + NADH + H+ (R04724, EC 1.3.1.9). Catalysed by enoyl-[acyl-carrier protein] reductase / trans-2-enoyl-CoA reductase (NAD+): RIN61_07420.
Step 21: Dodecanoyl-[acyl-carrier protein] + Malonyl-[acyl-carrier protein] => 3-Oxotetradecanoyl-[acp]. Dodecanoyl-[acyl-carrier protein] + Malonyl-[acyl-carrier protein] <=> 3-Oxotetradecanoyl-[acp] + CO2 + Acyl-carrier protein (R04726, EC 2.3.1.179, 2.3.1.41). Catalysed by 3-oxoacyl-[acyl-carrier-protein] synthase I: fabB; 3-oxoacyl-[acyl-carrier-protein] synthase II: fabF.
Step 22: 3-Oxotetradecanoyl-[acp] => (3R)-3-Hydroxytetradecanoyl-[acyl-carrier protein]. Reaction R04566.
Step 23: (3R)-3-Hydroxytetradecanoyl-[acyl-carrier protein] => trans-Tetradec-2-enoyl-[acp]. (3R)-3-Hydroxytetradecanoyl-[acyl-carrier protein] <=> trans-Tetradec-2-enoyl-[acp] + H2O (R04568, EC 4.2.1.59). Catalysed by 3-hydroxyacyl-[acyl-carrier protein] dehydratase / trans-2-decenoyl-[acyl-carrier protein] isomerase: fabA; 3-hydroxyacyl-[acyl-carrier-protein] dehydratase: fabZ.
Step 24: trans-Tetradec-2-enoyl-[acp] => Tetradecanoyl-[acp]. Tetradecanoyl-[acp] + NAD+ <=> trans-Tetradec-2-enoyl-[acp] + NADH + H+ (R04966, EC 1.3.1.9). Catalysed by enoyl-[acyl-carrier protein] reductase / trans-2-enoyl-CoA reductase (NAD+): RIN61_07420.
Step 25: Tetradecanoyl-[acp] + Malonyl-[acyl-carrier protein] => 3-Oxohexadecanoyl-[acp]. Tetradecanoyl-[acp] + Malonyl-[acyl-carrier protein] <=> 3-Oxohexadecanoyl-[acp] + CO2 + Acyl-carrier protein (R04968, EC 2.3.1.179, 2.3.1.41). Catalysed by 3-oxoacyl-[acyl-carrier-protein] synthase I: fabB; 3-oxoacyl-[acyl-carrier-protein] synthase II: fabF.
Step 26: 3-Oxohexadecanoyl-[acp] => (3R)-3-Hydroxypalmitoyl-[acyl-carrier protein]. Reaction R04543.
Step 27: (3R)-3-Hydroxypalmitoyl-[acyl-carrier protein] => trans-Hexadec-2-enoyl-[acp]. (3R)-3-Hydroxypalmitoyl-[acyl-carrier protein] <=> trans-Hexadec-2-enoyl-[acp] + H2O (R04544, EC 4.2.1.59). Catalysed by 3-hydroxyacyl-[acyl-carrier protein] dehydratase / trans-2-decenoyl-[acyl-carrier protein] isomerase: fabA; 3-hydroxyacyl-[acyl-carrier-protein] dehydratase: fabZ.
Step 28: trans-Hexadec-2-enoyl-[acp] => Hexadecanoyl-[acp]. Hexadecanoyl-[acp] + NAD+ <=> trans-Hexadec-2-enoyl-[acp] + NADH + H+ (R04969, EC 1.3.1.9). Catalysed by enoyl-[acyl-carrier protein] reductase / trans-2-enoyl-CoA reductase (NAD+): RIN61_07420.

[Fatty acid biosynthesis, initiation (module M00082, partly present)]
Step 1: Acetyl-CoA => Malonyl-CoA. ATP + Acetyl-CoA + HCO3- <=> ADP + Orthophosphate + Malonyl-CoA (R00742, EC 6.4.1.2). Catalysed by acetyl-CoA carboxylase, biotin carboxylase subunit: accC (RIN61_14700); acetyl-CoA carboxylase carboxyl transferase subunit alpha: accA (RIN61_17560); acetyl-CoA carboxylase carboxyl transferase subunit beta: accD (RIN61_19295); acetyl-CoA carboxylase biotin carboxyl carrier protein: accB (RIN61_14705).
Step 2: Malonyl-CoA => Malonyl-[acyl-carrier protein]. Malonyl-CoA + Acyl-carrier protein <=> CoA + Malonyl-[acyl-carrier protein] (R01626, EC 2.3.1.39). Catalysed by [acyl-carrier-protein] S-malonyltransferase: fabD (RIN61_19095).
Step 3: From the substrate of step 1: Acetyl-CoA => Acetyl-[acyl-carrier protein]. Reaction R01624.
Step 4: Acetyl-[acyl-carrier protein] + Malonyl-[acyl-carrier protein] => Acetoacetyl-[acp]. Reaction R04355 (fabB, fabF), as in step 1 of module M00083.

[Further reactions]
Hexadecanoic acid => Palmitoyl-CoA. ATP + Hexadecanoic acid + CoA <=> AMP + Palmitoyl-CoA + Diphosphate (R01280, EC 6.2.1.3). Catalysed by long-chain-fatty-acid---CoA ligase: fadD1 (RIN61_04475), fadD2 (RIN61_04480).
Hexadecanoyl-[acp] => 3-Oxostearoyl-[acp]. Hexadecanoyl-[acp] + Malonyl-[acyl-carrier protein] <=> 3-Oxostearoyl-[acp] + Acyl-carrier protein + CO2 (R07762, EC 2.3.1.179, 2.3.1.41). Catalysed by 3-oxoacyl-[acyl-carrier-protein] synthase I: fabB; 3-oxoacyl-[acyl-carrier-protein] synthase II: fabF.
(3R)-3-Hydroxyoctadecanoyl-[acyl-carrier protein] => (2E)-Octadecenoyl-[acp]. (3R)-3-Hydroxyoctadecanoyl-[acyl-carrier protein] <=> (2E)-Octadecenoyl-[acp] + H2O (R07764, EC 2.3.1.-, 4.2.1.-). Catalysed by 3-hydroxyacyl-[acyl-carrier-protein] dehydratase: fabZ.

[Modules complete in this genome]
beta-Oxidation, acyl-CoA synthesis (M00086)
Fatty acid biosynthesis, elongation (M00083)
beta-Oxidation (M00087)
